SRR9219958.asm1 (Gibbons-Lab/2021_microbiome_course_data): Redox Metabolism
Organism: an organism or community that the file does not name
4 reactions and 5 genes.
The model file names no subsystems; reactions are grouped by the subsystem or pathway that their identifiers have in BiGG, VMH, KEGG or MetaCyc, so a group may be only a fragment of its pathway.

- Formaldehyde + H2O + NAD+ -> Formate + 2 H+ + NADH in the cytosol. Aldehyde dehydrogenase  formaldehyde  NAD (EC 1.2.1.46), encoded by k141_178_20 or k141_30_18. Rhea 16425, 16426; KEGG R00604; MetaNetX MNXR95732.
- 2 H+ [cytosol] + Menaquinol 8 [cytosol] + 0.5 O2 [cytosol] -> H2O [cytosol] + 2 H+ [extracellular space] + Menaquinone 8 [cytosol]. CYTBD2, encoded by k141_79_16. MetaNetX MNXR97032.
- Carboxymycobactin T (R=8 carbon, final carbon is carboxyl group) [cytosol] + Iron (Fe3+) [extracellular space] -> Iron(III) chelated carboxymycobactin T (R=8 carbon, final carbon is carboxyl group) [cytosol]. CMCBTFL, encoded by k141_165_27 and k141_170_10. MetaNetX MNXR96798.
- Iron(III) chelated carboxymycobactin T (R=8 carbon, final carbon is carboxyl group) -> Carboxymycobactin T (R=8 carbon, final carbon is carboxyl group) + Iron (Fe3+) + H+ in the cytosol. CMCBTFU, encoded by k141_165_27 and k141_170_10. MetaNetX MNXR96799.

Genes: k141_178_20, k141_30_18, k141_165_27, k141_170_10, k141_79_16